Pathway: Secondary bile acid biosynthesis - Helicobacter pylori 51
KEGG pathway hpd00121
Organism: Helicobacter pylori 51 (Prokaryotes > Bacteria > Campylobacterota > Helicobacter)
Projected from a reference pathway through KEGG orthologs, so not all of it need apply to this organism.
Class: Metabolism > Lipid metabolism

Genes:
- hdhA (KHP_0420): 7 alpha-hydroxysteroid dehydrogenase [K00076; EC 1.1.1.159]
